A KEGG organism pathway
Organism: Aequorivita ciconiae (Prokaryotes > Bacteria > Bacteroidota > Aequorivita)
Derived from the reference map by orthology, which does not show that the pathway is active here.

Reaction sequence 1:
1. L-Glutamate => L-Glutamyl-tRNA(Glu). tRNA(Glu) + L-Glutamate + ATP <=> L-Glutamyl-tRNA(Glu) + Diphosphate + AMP (R05578, EC 6.1.1.17). Catalysed by glutamyl-tRNA synthetase: EI546_11000.
2. L-Glutamyl-tRNA(Glu) => (S)-4-Amino-5-oxopentanoate. L-Glutamyl-tRNA(Glu) + NADPH + H+ <=> (S)-4-Amino-5-oxopentanoate + tRNA(Glu) + NADP+ (R04109, EC 1.2.1.70). Catalysed by glutamyl-tRNA reductase: hemA (EI546_10400).
3. (S)-4-Amino-5-oxopentanoate => 5-Aminolevulinate. 5-Aminolevulinate <=> (S)-4-Amino-5-oxopentanoate (R02272, EC 5.4.3.8). Catalysed by glutamate-1-semialdehyde 2,1-aminomutase: hemL (EI546_08590).
4. 5-Aminolevulinate => Porphobilinogen. 2 5-Aminolevulinate <=> Porphobilinogen + 2 H2O (R00036, EC 4.2.1.24). Catalysed by porphobilinogen synthase: hemB (EI546_10750).
5. Porphobilinogen => Hydroxymethylbilane. 4 Porphobilinogen + H2O <=> Hydroxymethylbilane + 4 Ammonia (R00084, EC 2.5.1.61). Catalysed by hydroxymethylbilane synthase: EI546_10405.
6. Hydroxymethylbilane => Uroporphyrinogen III. Hydroxymethylbilane <=> Uroporphyrinogen III + H2O (R03165, EC 4.2.1.75). Catalysed by uroporphyrinogen-III synthase: EI546_10420, EI546_11720.
7. Uroporphyrinogen III => Coproporphyrinogen III. Uroporphyrinogen III <=> Coproporphyrinogen III + 4 CO2 (R03197, EC 4.1.1.37). Catalysed by uroporphyrinogen decarboxylase: hemE (EI546_10425).
8. Coproporphyrinogen III => Protoporphyrinogen IX. Coproporphyrinogen III + Oxygen <=> Protoporphyrinogen IX + 2 CO2 + 2 H2O (R03220, EC 1.3.3.3). Catalysed by coproporphyrinogen III oxidase: EI546_10755.
9. Protoporphyrinogen IX => Protoporphyrin. Protoporphyrinogen IX + 3 Acceptor <=> Protoporphyrin + 3 Reduced acceptor (R12605, EC 1.3.99.-). Catalysed by protoporphyrinogen IX oxidase: EI546_10375.
10. Protoporphyrin => Heme. Protoporphyrin + Fe2+ <=> Heme + 2 H+ (R00310, EC 4.98.1.1). Catalysed by protoporphyrin/coproporphyrin ferrochelatase: EI546_10390.

Reaction sequence 2:
1. UMP <=> UDP. ATP + UMP <=> ADP + UDP (R00158, EC 2.7.4.22). Catalysed by uridylate kinase: EI546_12675.
2. UDP <=> UTP. ATP + UDP <=> ADP + UTP (R00156, EC 2.7.4.6). Catalysed by nucleoside-diphosphate kinase: EI546_16030.
3. UTP => CTP. ATP + UTP + Ammonia <=> ADP + Orthophosphate + CTP (R00571, EC 6.3.4.2). Catalysed by CTP synthase: EI546_00155. Alternatively: ATP + UTP + L-Glutamine + H2O <=> ADP + Orthophosphate + CTP + L-Glutamate (R00573, EC 6.3.4.2). Catalysed by CTP synthase: EI546_00155.
4. CTP <=> CDP. ATP + CDP <=> ADP + CTP (R00570, EC 2.7.4.6). Catalysed by nucleoside-diphosphate kinase: EI546_16030.

Reaction sequence 3:
1. L-Aspartate => Iminoaspartate. L-Aspartate + Oxygen <=> Iminoaspartate + Hydrogen peroxide (R00481, EC 1.4.3.16). Catalysed by L-aspartate oxidase: nadB (EI546_06060).
2. Iminoaspartate => Quinolinate. Quinolinate + 2 H2O + Orthophosphate <=> Iminoaspartate + Glycerone phosphate (R04292, EC 2.5.1.72). Catalysed by quinolinate synthase: nadA (EI546_06065).
3. Quinolinate => Nicotinate D-ribonucleotide. Nicotinate D-ribonucleotide + Diphosphate + CO2 <=> Quinolinate + 5-Phospho-alpha-D-ribose 1-diphosphate (R03348, EC 2.4.2.19). Catalysed by nicotinate-nucleotide pyrophosphorylase (carboxylating): nadC (EI546_01225).
4. Nicotinate D-ribonucleotide => Deamino-NAD+. ATP + Nicotinate D-ribonucleotide <=> Diphosphate + Deamino-NAD+ (R03005, EC 2.7.7.18). Catalysed by nicotinate-nucleotide adenylyltransferase: EI546_12300.
5. Deamino-NAD+ => NAD+. ATP + Deamino-NAD+ + Ammonia <=> AMP + Diphosphate + NAD+ (R00189, EC 6.3.1.5). Catalysed by NAD+ synthase: nadE (EI546_07670).

Reaction sequence 4:
1. Pantothenate => D-4'-Phosphopantothenate. ATP + Pantothenate <=> ADP + D-4'-Phosphopantothenate (R03018, EC 2.7.1.33). Catalysed by type III pantothenate kinase: EI546_14130.
2. D-4'-Phosphopantothenate => (R)-4'-Phosphopantothenoyl-L-cysteine. CTP + D-4'-Phosphopantothenate + L-Cysteine <=> CMP + Diphosphate + (R)-4'-Phosphopantothenoyl-L-cysteine (R04231, EC 6.3.2.5). Catalysed by phosphopantothenoylcysteine decarboxylase / phosphopantothenate---cysteine ligase: coaBC (EI546_02420).
3. (R)-4'-Phosphopantothenoyl-L-cysteine => Pantetheine 4'-phosphate. (R)-4'-Phosphopantothenoyl-L-cysteine <=> Pantetheine 4'-phosphate + CO2 (R03269, EC 4.1.1.36). Catalysed by phosphopantothenoylcysteine decarboxylase / phosphopantothenate---cysteine ligase: coaBC.
4. Pantetheine 4'-phosphate => Dephospho-CoA. ATP + Pantetheine 4'-phosphate <=> Diphosphate + Dephospho-CoA (R03035, EC 2.7.7.3). Catalysed by pantetheine-phosphate adenylyltransferase: EI546_07910.
5. Dephospho-CoA => CoA. ATP + Dephospho-CoA <=> ADP + CoA (R00130, EC 2.7.1.24). Catalysed by dephospho-CoA kinase: EI546_01015.

Reaction sequence 5:
1. IMP => N6-(1,2-Dicarboxyethyl)-AMP. GTP + IMP + L-Aspartate <=> GDP + Orthophosphate + N6-(1,2-Dicarboxyethyl)-AMP (R01135, EC 6.3.4.4). Catalysed by adenylosuccinate synthase: EI546_02640.
2. N6-(1,2-Dicarboxyethyl)-AMP => AMP. N6-(1,2-Dicarboxyethyl)-AMP <=> Fumarate + AMP (R01083, EC 4.3.2.2). Catalysed by adenylosuccinate lyase: EI546_15710.
3. AMP => ADP. ATP + AMP <=> 2 ADP (R00127, EC 2.7.4.3). Catalysed by adenylate kinase: EI546_08060.
4. ADP => ATP. ATP + NDP <=> ADP + Nucleoside triphosphate (R00331, EC 2.7.4.6). Catalysed by nucleoside-diphosphate kinase: EI546_16030.

Reaction sequence 6:
1. Octanoyl-[acp] => [Lipoyl-carrier protein E2]-N6-octanoyl-L-lysine. Octanoyl-[acp] + Lipoyl-carrier protein E2 <=> [Lipoyl-carrier protein E2]-N6-octanoyl-L-lysine + Acyl-carrier protein (R12427, EC 2.3.1.181). Catalysed by lipoyl(octanoyl) transferase: lipB (EI546_08550).
2. [Lipoyl-carrier protein E2]-N6-octanoyl-L-lysine => Enzyme N6-(dihydrolipoyl)lysine. [Lipoyl-carrier protein E2]-N6-octanoyl-L-lysine + [Fe-S] cluster scaffold protein carrying a [4Fe-4S]2+ cluster + 2 S-Adenosyl-L-methionine + 2 Reduced [2Fe-2S] ferredoxin + 8 H+ <=> Enzyme N6-(dihydrolipoyl)lysine + [Fe-S] cluster scaffold protein + 2 Hydrogen sulfide + 4 Fe2+ + 2 L-Methionine + 2 5'-Deoxyadenosine + 2 Oxidized [2Fe-2S] ferredoxin (R12423, EC 2.8.1.8). Catalysed by lipoyl synthase: lipA (EI546_00395).
3. From the substrate of step 1: Octanoyl-[acp] => [Glycine cleavage system H]-N6-octanoyl-L-lysine. Octanoyl-[acp] + Glycine cleavage system H <=> [Glycine cleavage system H]-N6-octanoyl-L-lysine + Acyl-carrier protein (R12428, EC 2.3.1.181). Catalysed by lipoyl(octanoyl) transferase: lipB.
4. [Glycine cleavage system H]-N6-octanoyl-L-lysine => Dihydrolipoylprotein. [Glycine cleavage system H]-N6-octanoyl-L-lysine + [Fe-S] cluster scaffold protein carrying a [4Fe-4S]2+ cluster + 2 S-Adenosyl-L-methionine + 2 Reduced [2Fe-2S] ferredoxin + 8 H+ <=> Dihydrolipoylprotein + [Fe-S] cluster scaffold protein + 2 Hydrogen sulfide + 4 Fe2+ + 2 L-Methionine + 2 5'-Deoxyadenosine + 2 Oxidized [2Fe-2S] ferredoxin (R12424, EC 2.8.1.8). Catalysed by lipoyl synthase: lipA.

Reaction sequence 7 (genes listed for only part of it):
1. GTP => 2,5-Diamino-6-(5-phospho-D-ribosylamino)pyrimidin-4(3H)-one. GTP + 4 H2O <=> Formate + 2,5-Diamino-6-(5-phospho-D-ribosylamino)pyrimidin-4(3H)-one + 2 Orthophosphate (R00425, EC 3.5.4.25). Catalysed by 3,4-dihydroxy 2-butanone 4-phosphate synthase / GTP cyclohydrolase II: ribB (EI546_01355).
2. 2,5-Diamino-6-(5-phospho-D-ribosylamino)pyrimidin-4(3H)-one => 5-Amino-6-(5'-phosphoribosylamino)uracil. 2,5-Diamino-6-(5-phospho-D-ribosylamino)pyrimidin-4(3H)-one + H2O <=> 5-Amino-6-(5'-phosphoribosylamino)uracil + Ammonia (R03459, EC 3.5.4.26). Catalysed by diaminohydroxyphosphoribosylaminopyrimidine deaminase / 5-amino-6-(5-phosphoribosylamino)uracil reductase: ribD (EI546_02555).
3. 5-Amino-6-(5'-phosphoribosylamino)uracil => 5-Amino-6-(5'-phospho-D-ribitylamino)uracil. 5-Amino-6-(5'-phospho-D-ribitylamino)uracil + NADP+ <=> 5-Amino-6-(5'-phosphoribosylamino)uracil + NADPH + H+ (R03458, EC 1.1.1.193). Catalysed by diaminohydroxyphosphoribosylaminopyrimidine deaminase / 5-amino-6-(5-phosphoribosylamino)uracil reductase: ribD.
4. 5-Amino-6-(5'-phospho-D-ribitylamino)uracil => 5-Amino-6-(1-D-ribitylamino)uracil. Reaction R07280. No gene is listed for this step.
5. New starting compound: D-Ribulose 5-phosphate => L-3,4-Dihydroxybutan-2-one 4-phosphate. D-Ribulose 5-phosphate <=> L-3,4-Dihydroxybutan-2-one 4-phosphate + Formate (R07281, EC 4.1.99.12). Catalysed by 3,4-dihydroxy 2-butanone 4-phosphate synthase / GTP cyclohydrolase II: ribB.
6. 5-Amino-6-(1-D-ribitylamino)uracil + L-3,4-Dihydroxybutan-2-one 4-phosphate => 6,7-Dimethyl-8-(D-ribityl)lumazine. 5-Amino-6-(1-D-ribitylamino)uracil + L-3,4-Dihydroxybutan-2-one 4-phosphate <=> 6,7-Dimethyl-8-(D-ribityl)lumazine + 2 H2O + Orthophosphate (R04457, EC 2.5.1.78). Catalysed by 6,7-dimethyl-8-ribityllumazine synthase: EI546_06240.
7. 6,7-Dimethyl-8-(D-ribityl)lumazine => Riboflavin. 2 6,7-Dimethyl-8-(D-ribityl)lumazine <=> Riboflavin + 5-Amino-6-(1-D-ribitylamino)uracil (R00066, EC 2.5.1.9). Catalysed by riboflavin synthase: EI546_11265.
8. Riboflavin => FMN. ATP + Riboflavin <=> ADP + FMN (R00549, EC 2.7.1.26). Catalysed by riboflavin kinase / FMN adenylyltransferase: EI546_12225.
9. FMN => FAD. ATP + FMN <=> Diphosphate + FAD (R00161, EC 2.7.7.2). Catalysed by riboflavin kinase / FMN adenylyltransferase: EI546_12225.

Reaction sequence 8 (genes listed for only part of it):
1. GTP => Formamidopyrimidine nucleoside triphosphate. GTP + H2O <=> Formamidopyrimidine nucleoside triphosphate (R00428, EC 3.5.4.16). Catalysed by GTP cyclohydrolase IA: folE (EI546_04055), folE (EI546_07945).
2. Formamidopyrimidine nucleoside triphosphate => 2,5-Diaminopyrimidine nucleoside triphosphate. Formamidopyrimidine nucleoside triphosphate + H2O <=> 2,5-Diaminopyrimidine nucleoside triphosphate + Formate (R05046, EC 3.5.4.16). Catalysed by GTP cyclohydrolase IA: folE.
3. 2,5-Diaminopyrimidine nucleoside triphosphate <=> 2,5-Diamino-6-(5'-triphosphoryl-3',4'-trihydroxy-2'-oxopentyl)-amino-4-oxopyrimidine (R05048, EC 3.5.4.16). Catalysed by GTP cyclohydrolase IA: folE.
4. 2,5-Diamino-6-(5'-triphosphoryl-3',4'-trihydroxy-2'-oxopentyl)-amino-4-oxopyrimidine => 7,8-Dihydroneopterin 3'-triphosphate. 7,8-Dihydroneopterin 3'-triphosphate + H2O <=> 2,5-Diamino-6-(5'-triphosphoryl-3',4'-trihydroxy-2'-oxopentyl)-amino-4-oxopyrimidine (R04639, EC 3.5.4.16). Catalysed by GTP cyclohydrolase IA: folE.
5. 7,8-Dihydroneopterin 3'-triphosphate => Dihydroneopterin phosphate. Reaction R04638. No gene is listed for this step.
6. Dihydroneopterin phosphate => 7,8-Dihydroneopterin. Reaction R04621. No gene is listed for this step.
* Alternative to steps 5-6: 7,8-Dihydroneopterin 3'-triphosphate => 7,8-Dihydroneopterin. 7,8-Dihydroneopterin 3'-triphosphate + 3 H2O <=> 7,8-Dihydroneopterin + 3 Orthophosphate (R04620, EC 3.1.3.1). Catalysed by alkaline phosphatase: EI546_08335.
7. 7,8-Dihydroneopterin => 6-(Hydroxymethyl)-7,8-dihydropterin. 7,8-Dihydroneopterin <=> Glycolaldehyde + 6-(Hydroxymethyl)-7,8-dihydropterin (R03504, EC 4.1.2.25). Catalysed by 7,8-dihydroneopterin aldolase/epimerase/oxygenase: folB (EI546_11415).
8. 6-(Hydroxymethyl)-7,8-dihydropterin => 6-Hydroxymethyl-7,8-dihydropterin diphosphate. Reaction R03503. No gene is listed for this step.
9. From the product of step 7: 6-(Hydroxymethyl)-7,8-dihydropterin => Dihydropteroate. 6-(Hydroxymethyl)-7,8-dihydropterin + 4-Aminobenzoate <=> Dihydropteroate + H2O (R03066, EC 2.5.1.15). Catalysed by dihydropteroate synthase: folP (EI546_00530).
10. From the product of step 8: 6-Hydroxymethyl-7,8-dihydropterin diphosphate => Dihydropteroate. 6-Hydroxymethyl-7,8-dihydropterin diphosphate + 4-Aminobenzoate <=> Diphosphate + Dihydropteroate (R03067, EC 2.5.1.15). Catalysed by dihydropteroate synthase: folP.
11. Dihydropteroate => Dihydrofolate. ATP + Dihydropteroate + L-Glutamate <=> ADP + Orthophosphate + Dihydrofolate (R02237, EC 6.3.2.12, 6.3.2.17). Catalysed by dihydrofolate synthase / folylpolyglutamate synthase: EI546_08480.
12. Dihydrofolate <=> Tetrahydrofolate. Tetrahydrofolate + NAD+ <=> Dihydrofolate + NADH + H+ (R00936, EC 1.5.1.3). Catalysed by dihydrofolate reductase: EI546_15280. Alternatively: Tetrahydrofolate + NADP+ <=> Dihydrofolate + NADPH + H+ (R00939, EC 1.5.1.3). Catalysed by dihydrofolate reductase: EI546_15280.

Reaction sequence 9 (genes listed for only part of it):
1. Chorismate <=> Isochorismate. Reaction R01717. No gene is listed for this step.
2. Isochorismate => 2-Succinyl-5-enolpyruvyl-6-hydroxy-3-cyclohexene-1-carboxylate. Isochorismate + 2-Oxoglutarate <=> 2-Succinyl-5-enolpyruvyl-6-hydroxy-3-cyclohexene-1-carboxylate + CO2 (R08165, EC 2.2.1.9). Catalysed by 2-succinyl-5-enolpyruvyl-6-hydroxy-3-cyclohexene-1-carboxylate synthase: menD (EI546_01550).
3. 2-Succinyl-5-enolpyruvyl-6-hydroxy-3-cyclohexene-1-carboxylate => (1R,6R)-6-Hydroxy-2-succinylcyclohexa-2,4-diene-1-carboxylate. Reaction R08166. No gene is listed for this step.
4. (1R,6R)-6-Hydroxy-2-succinylcyclohexa-2,4-diene-1-carboxylate => 2-Succinylbenzoate. 2-Succinylbenzoate + H2O <=> (1R,6R)-6-Hydroxy-2-succinylcyclohexa-2,4-diene-1-carboxylate (R04031, EC 4.2.1.113). Catalysed by o-succinylbenzoate synthase: EI546_00980.
5. 2-Succinylbenzoate => 2-Succinylbenzoyl-CoA. ATP + 2-Succinylbenzoate + CoA <=> AMP + Diphosphate + 2-Succinylbenzoyl-CoA (R04030, EC 6.2.1.26). Catalysed by o-succinylbenzoate---CoA ligase: EI546_00990.
6. 2-Succinylbenzoyl-CoA => 1,4-Dihydroxy-2-naphthoyl-CoA. 2-Succinylbenzoyl-CoA <=> 1,4-Dihydroxy-2-naphthoyl-CoA + H2O (R07263, EC 4.1.3.36). Catalysed by naphthoate synthase: EI546_02710.
7. 1,4-Dihydroxy-2-naphthoyl-CoA => 1,4-Dihydroxy-2-naphthoate. 1,4-Dihydroxy-2-naphthoyl-CoA + H2O <=> 1,4-Dihydroxy-2-naphthoate + CoA (R07262, EC 3.1.2.28). Catalysed by 1,4-dihydroxy-2-naphthoyl-CoA hydrolase: EI546_01540.
8. 1,4-Dihydroxy-2-naphthoate + all-trans-Polyprenyl diphosphate => Demethylmenaquinol. all-trans-Polyprenyl diphosphate + 1,4-Dihydroxy-2-naphthoate <=> Demethylmenaquinol + Diphosphate + CO2 (R10757, EC 2.5.1.74). Catalysed by 1,4-dihydroxy-2-naphthoate polyprenyltransferase: menA (EI546_00970).
9. Demethylmenaquinol => Menaquinol. Demethylmenaquinol + S-Adenosyl-L-methionine <=> Menaquinol + S-Adenosyl-L-homocysteine (R09736, EC 2.1.1.163). Catalysed by demethylmenaquinone methyltransferase / 2-methoxy-6-polyprenyl-1,4-benzoquinol methylase: ubiE (EI546_14510).

Reaction sequence 10 (genes listed for only part of it):
1. L-Tryptophan => L-Formylkynurenine. L-Tryptophan + Oxygen <=> L-Formylkynurenine (R00678, EC 1.13.11.11). Catalysed by tryptophan 2,3-dioxygenase: EI546_14095.
2. L-Formylkynurenine => L-Kynurenine. Reaction R01959. No gene is listed for this step.
3. L-Kynurenine => 3-Hydroxy-L-kynurenine. L-Kynurenine + Oxygen + NADPH + H+ <=> 3-Hydroxy-L-kynurenine + NADP+ + H2O (R01960, EC 1.14.13.9). Catalysed by kynurenine 3-monooxygenase: EI546_00345.
4. 3-Hydroxy-L-kynurenine => 3-Hydroxyanthranilate. 3-Hydroxy-L-kynurenine + H2O <=> 3-Hydroxyanthranilate + L-Alanine (R02668, EC 3.7.1.3). Catalysed by kynureninase: kynU (EI546_00350).
5. 3-Hydroxyanthranilate => 2-Amino-3-carboxymuconate semialdehyde. 3-Hydroxyanthranilate + Oxygen <=> 2-Amino-3-carboxymuconate semialdehyde (R02665, EC 1.13.11.6). Catalysed by 3-hydroxyanthranilate 3,4-dioxygenase: EI546_12030.
6. 2-Amino-3-carboxymuconate semialdehyde => Quinolinate. Quinolinate + H2O <=> 2-Amino-3-carboxymuconate semialdehyde (R04293). Non-enzymatic.
7. Quinolinate => Nicotinate D-ribonucleotide. Reaction R03348 (nadC), as in step 3 of reaction sequence 3.
8. Nicotinate D-ribonucleotide => Deamino-NAD+. Reaction R03005 (EI546_12300), as in step 4 of reaction sequence 3.
9. Deamino-NAD+ => NAD+. Reaction R00189 (nadE), as in step 5 of reaction sequence 3.

Reaction sequence 11:
1. L-Glutamine => Carbamoyl phosphate. 2 ATP + L-Glutamine + HCO3- + H2O <=> 2 ADP + Orthophosphate + L-Glutamate + Carbamoyl phosphate (R00575, EC 6.3.5.5). Catalysed by carbamoyl-phosphate synthase large subunit: EI546_15635; carbamoyl-phosphate synthase small subunit: EI546_07335.
2. Carbamoyl phosphate => N-Carbamoyl-L-aspartate. Carbamoyl phosphate + L-Aspartate <=> Orthophosphate + N-Carbamoyl-L-aspartate (R01397, EC 2.1.3.2). Catalysed by aspartate carbamoyltransferase catalytic subunit: EI546_05145.
3. N-Carbamoyl-L-aspartate => (S)-Dihydroorotate. (S)-Dihydroorotate + H2O <=> N-Carbamoyl-L-aspartate (R01993, EC 3.5.2.3). Catalysed by dihydroorotase: EI546_04080, EI546_11735.
4. (S)-Dihydroorotate => Orotate. (S)-Dihydroorotate + Quinone <=> Orotate + Hydroquinone (R01868, EC 1.3.5.2). Catalysed by dihydroorotate dehydrogenase: EI546_05120.
5. Orotate + 5-Phospho-alpha-D-ribose 1-diphosphate => Orotidine 5'-phosphate. Orotidine 5'-phosphate + Diphosphate <=> Orotate + 5-Phospho-alpha-D-ribose 1-diphosphate (R01870, EC 2.4.2.10). Catalysed by orotate phosphoribosyltransferase: EI546_00485.
6. Orotidine 5'-phosphate => UMP. Orotidine 5'-phosphate <=> UMP + CO2 (R00965, EC 4.1.1.23). Catalysed by orotidine-5'-phosphate decarboxylase: pyrF (EI546_04260).

Reaction sequence 12 (genes listed for only part of it):
1. Malonyl-[acyl-carrier protein] => Malonyl-[acp] methyl ester. Reaction R09543. No gene is listed for this step.
2. Malonyl-[acp] methyl ester => 3-Ketoglutaryl-[acp] methyl ester. Malonyl-[acp] methyl ester + Malonyl-[acyl-carrier protein] <=> 3-Ketoglutaryl-[acp] methyl ester + CO2 + Acyl-carrier protein (R10115, EC 2.3.1.179). Catalysed by 3-oxoacyl-[acyl-carrier-protein] synthase II: fabF (EI546_12145).
3. 3-Ketoglutaryl-[acp] methyl ester => 3-Hydroxyglutaryl-[acp] methyl ester. 3-Ketoglutaryl-[acp] methyl ester + NADPH + H+ <=> 3-Hydroxyglutaryl-[acp] methyl ester + NADP+ (R10116, EC 1.1.1.100). Catalysed by 3-oxoacyl-[acyl-carrier protein] reductase: fabG (EI546_02225), EI546_04650.
4. 3-Hydroxyglutaryl-[acp] methyl ester => Enoylglutaryl-[acp] methyl ester. Reaction R10117. No gene is listed for this step.
5. Enoylglutaryl-[acp] methyl ester => Glutaryl-[acp] methyl ester. Enoylglutaryl-[acp] methyl ester + NADPH + H+ <=> Glutaryl-[acp] methyl ester + NADP+ (R10118, EC 1.3.1.10). Catalysed by enoyl-[acyl-carrier protein] reductase I: EI546_02405.
6. Glutaryl-[acp] methyl ester => 3-Ketopimeloyl-[acp] methyl ester. Glutaryl-[acp] methyl ester + Malonyl-[acyl-carrier protein] <=> 3-Ketopimeloyl-[acp] methyl ester + CO2 + Acyl-carrier protein (R10119, EC 2.3.1.179). Catalysed by 3-oxoacyl-[acyl-carrier-protein] synthase II: fabF.
7. 3-Ketopimeloyl-[acp] methyl ester => 3-Hydroxypimeloyl-[acp] methyl ester. 3-Ketopimeloyl-[acp] methyl ester + NADPH + H+ <=> 3-Hydroxypimeloyl-[acp] methyl ester + NADP+ (R10120, EC 1.1.1.100). Catalysed by 3-oxoacyl-[acyl-carrier protein] reductase: fabG, EI546_04650.
8. 3-Hydroxypimeloyl-[acp] methyl ester => Enoylpimeloyl-[acp] methyl ester. Reaction R10121. No gene is listed for this step.
9. Enoylpimeloyl-[acp] methyl ester => Pimeloyl-[acyl-carrier protein] methyl ester. Enoylpimeloyl-[acp] methyl ester + NADPH + H+ <=> Pimeloyl-[acyl-carrier protein] methyl ester + NADP+ (R10122, EC 1.3.1.10). Catalysed by enoyl-[acyl-carrier protein] reductase I: EI546_02405.
10. Pimeloyl-[acyl-carrier protein] methyl ester => Pimeloyl-[acyl-carrier protein]. Reaction R09725. No gene is listed for this step.

Reaction sequence 13 (genes listed for only part of it):
1. L-Valine <=> 3-Methyl-2-oxobutanoic acid. L-Valine + 2-Oxoglutarate <=> 3-Methyl-2-oxobutanoic acid + L-Glutamate (R01214, EC 2.6.1.42). Catalysed by branched-chain amino acid aminotransferase: EI546_04180, EI546_09180.
2. 3-Methyl-2-oxobutanoic acid => 2-Dehydropantoate. 5,10-Methylenetetrahydrofolate + 3-Methyl-2-oxobutanoic acid + H2O <=> Tetrahydrofolate + 2-Dehydropantoate (R01226, EC 2.1.2.11). Catalysed by 3-methyl-2-oxobutanoate hydroxymethyltransferase: panB (EI546_06080).
3. 2-Dehydropantoate => (R)-Pantoate. Reaction R02472. No gene is listed for this step.
4. New starting compound: L-Aspartate => beta-Alanine. L-Aspartate <=> beta-Alanine + CO2 (R00489, EC 4.1.1.11). Catalysed by aspartate 1-decarboxylase: EI546_09210.
5. (R)-Pantoate + beta-Alanine => Pantothenate. ATP + (R)-Pantoate + beta-Alanine <=> AMP + Diphosphate + Pantothenate (R02473, EC 6.3.2.1). Catalysed by pantoate--beta-alanine ligase: EI546_09205.

Reaction sequence 14 (genes listed for only part of it):
1. Tetrahydrofolate => 5,10-Methylenetetrahydrofolate. 5,10-Methylenetetrahydrofolate + Glycine + H2O <=> Tetrahydrofolate + L-Serine (R00945, EC 2.1.2.1). Catalysed by glycine hydroxymethyltransferase: EI546_06740.
2. 5,10-Methylenetetrahydrofolate <=> 5,10-Methenyltetrahydrofolate. 5,10-Methylenetetrahydrofolate + NADP+ <=> 5,10-Methenyltetrahydrofolate + NADPH (R01220, EC 1.5.1.5). Catalysed by methylenetetrahydrofolate dehydrogenase (NADP+) / methenyltetrahydrofolate cyclohydrolase: EI546_13970.
3. 5,10-Methenyltetrahydrofolate <=> 10-Formyltetrahydrofolate. 5,10-Methenyltetrahydrofolate + H2O <=> 10-Formyltetrahydrofolate + H+ (R01655, EC 3.5.4.9). Catalysed by methylenetetrahydrofolate dehydrogenase (NADP+) / methenyltetrahydrofolate cyclohydrolase: EI546_13970.
4. 10-Formyltetrahydrofolate => Tetrahydrofolate. Reaction R00943. No gene is listed for this step.

Further reactions:
* 4-Amino-5-hydroxymethyl-2-methylpyrimidine diphosphate + 2-(2-Carboxy-4-methylthiazol-5-yl)ethyl phosphate => Thiamin monophosphate. 4-Amino-5-hydroxymethyl-2-methylpyrimidine diphosphate + 2-(2-Carboxy-4-methylthiazol-5-yl)ethyl phosphate <=> Thiamin monophosphate + Diphosphate + CO2 (R10712, EC 2.5.1.3). Catalysed by thiamine-phosphate pyrophosphorylase: thiE (EI546_01815).
* Thiamin monophosphate => Thiamin diphosphate. ATP + Thiamin monophosphate <=> ADP + Thiamin diphosphate (R00617, EC 2.7.4.16). Catalysed by thiamine-monophosphate kinase: thiL (EI546_10625).
* 2-Methoxy-6-all-trans-polyprenyl-1,4-benzoquinol => 5-Methoxy-2-methyl-3-(all-trans-polyprenyl)benzene-1,4-diol. S-Adenosyl-L-methionine + 2-Methoxy-6-all-trans-polyprenyl-1,4-benzoquinol <=> S-Adenosyl-L-homocysteine + 5-Methoxy-2-methyl-3-(all-trans-polyprenyl)benzene-1,4-diol (R09737, EC 2.1.1.201). Catalysed by demethylmenaquinone methyltransferase / 2-methoxy-6-polyprenyl-1,4-benzoquinol methylase: ubiE.
* Cob(II)yrinate a,c diamide => Adenosyl cobyrinate a,c diamide. 2 ATP + 2 Cob(II)yrinate a,c diamide + [Reduced NADPH---hemoprotein reductase] <=> 2 Triphosphate + 2 Adenosyl cobyrinate a,c diamide + [Oxidized NADPH---hemoprotein reductase] (R12184, EC 2.5.1.17). Catalysed by cob(I)alamin adenosyltransferase: EI546_06885.
* Coproporphyrin III => Fe-coproporphyrin III. Fe-coproporphyrin III + 2 H+ <=> Coproporphyrin III + Fe2+ (R11329, EC 4.99.1.9). Catalysed by protoporphyrin/coproporphyrin ferrochelatase: EI546_10390.
* D-Fructose 6-phosphate => D-Mannose 6-phosphate. D-Mannose 6-phosphate <=> D-Fructose 6-phosphate (R00772, EC 5.3.1.8). Catalysed by mannose-6-phosphate isomerase: EI546_05340, EI546_15835.
* UDP-glucose => UDP-glucuronate. UDP-glucose + H2O + 2 NAD+ <=> UDP-glucuronate + 2 NADH + 2 H+ (R00286, EC 1.1.1.22). Catalysed by UDPglucose 6-dehydrogenase: EI546_06015.
* D-Glucuronate => L-Gulonate. L-Gulonate + NADP+ <=> D-Glucuronate + NADPH + H+ (R01481, EC 1.1.1.2). Catalysed by alcohol dehydrogenase (NADP+): EI546_02120.
* 2-Oxo-3-hydroxy-4-phosphobutanoate <=> O-Phospho-4-hydroxy-L-threonine. O-Phospho-4-hydroxy-L-threonine + 2-Oxoglutarate <=> 2-Oxo-3-hydroxy-4-phosphobutanoate + L-Glutamate (R05085, EC 2.6.1.52). Catalysed by phosphoserine aminotransferase: serC (EI546_01150).
* 3-Amino-2-oxopropyl phosphate => Pyridoxine phosphate. 3-Amino-2-oxopropyl phosphate + 1-Deoxy-D-xylulose 5-phosphate <=> Pyridoxine phosphate + Orthophosphate + 2 H2O (R05838, EC 2.6.99.2). Catalysed by pyridoxine 5-phosphate synthase: EI546_09325.
* Pyridoxine phosphate => Pyridoxal phosphate. Pyridoxine phosphate + Oxygen <=> Hydrogen peroxide + Pyridoxal phosphate (R00278, EC 1.4.3.5). Catalysed by pyridoxamine 5'-phosphate oxidase: pdxH (EI546_00330).
* Thiamin monophosphate => Thiamine. Thiamin monophosphate + H2O <=> Thiamine + Orthophosphate (R02135, EC 3.1.3.1). Catalysed by alkaline phosphatase: EI546_08335.
* 3-Aminopropanal => beta-Alanine. 3-Aminopropanal + NAD+ + H2O <=> beta-Alanine + NADH + H+ (R00904, EC 1.2.1.3). Catalysed by aldehyde dehydrogenase (NAD+): EI546_13930.
* gamma-L-Glutamyl-L-cysteine => Glutathione. ATP + gamma-L-Glutamyl-L-cysteine + Glycine <=> ADP + Orthophosphate + Glutathione (R00497, EC 6.3.2.3). Catalysed by glutathione synthase: EI546_04670.
* Chorismate => 4-Amino-4-deoxychorismate. Chorismate + L-Glutamine <=> 4-Amino-4-deoxychorismate + L-Glutamate (R01716, EC 2.6.1.85). Catalysed by para-aminobenzoate synthetase component I: EI546_15095.
* Heme => Heme O. Heme + H2O + trans,trans-Farnesyl diphosphate <=> Heme O + Diphosphate (R07411, EC 2.5.1.141). Catalysed by heme o synthase: cyoE (EI546_09485).
* Heme O => Heme A. Heme O + H2O + 2 Acceptor <=> Heme A + 2 Reduced acceptor (R07412, EC 1.17.99.9). Catalysed by heme a synthase: EI546_03080.
* GTP => 7,8-Dihydroneopterin 3'-triphosphate. GTP + H2O <=> 7,8-Dihydroneopterin 3'-triphosphate + Formate (R00424, EC 3.5.4.16). Catalysed by GTP cyclohydrolase IA: folE.
* 7,8-Dihydroneopterin 3'-triphosphate => 6-Pyruvoyltetrahydropterin. 7,8-Dihydroneopterin 3'-triphosphate <=> 6-Pyruvoyltetrahydropterin + Triphosphate (R04286, EC 4.2.3.12). Catalysed by 6-pyruvoyltetrahydropterin/6-carboxytetrahydropterin synthase: EI546_05345, EI546_11685.
* 4-Methyl-5-(2-phosphooxyethyl)thiazole + 4-Amino-5-hydroxymethyl-2-methylpyrimidine diphosphate => Thiamin monophosphate. 4-Amino-5-hydroxymethyl-2-methylpyrimidine diphosphate + 4-Methyl-5-(2-phosphooxyethyl)thiazole <=> Diphosphate + Thiamin monophosphate (R03223, EC 2.5.1.3). Catalysed by thiamine-phosphate pyrophosphorylase: thiE.
* NAD+ => NADP+. ATP + NAD+ <=> ADP + NADP+ (R00104, EC 2.7.1.23). Catalysed by NAD+ kinase: EI546_09335.
* Dihydrofolate <=> Folate. Dihydrofolate + NAD+ <=> Folate + NADH + H+ (R02235, EC 1.5.1.3). Catalysed by dihydrofolate reductase: EI546_15280.
* Folate => Tetrahydrofolate. Tetrahydrofolate + 2 NAD+ <=> Folate + 2 NADH + 2 H+ (R00937, EC 1.5.1.3). Catalysed by dihydrofolate reductase: EI546_15280.
* Tetrahydrofolate <=> THF-L-glutamate. ATP + Tetrahydrofolate + L-Glutamate <=> ADP + Orthophosphate + THF-L-glutamate (R00942, EC 6.3.2.17). Catalysed by dihydrofolate synthase / folylpolyglutamate synthase: EI546_08480.
* Folate => Tetrahydrofolate. Tetrahydrofolate + 2 NADP+ <=> Folate + 2 NADPH + 2 H+ (R00940, EC 1.5.1.3). Catalysed by dihydrofolate reductase: EI546_15280.
* Dihydrofolate <=> Folate. Dihydrofolate + NADP+ <=> Folate + NADPH + H+ (R02236, EC 1.5.1.3). Catalysed by dihydrofolate reductase: EI546_15280.
* UDP-glucuronate <=> UDP-D-galacturonate (R01385, EC 5.1.3.6). Catalysed by UDP-glucuronate 4-epimerase: EI546_06010.
* Enzyme N6-(dihydrolipoyl)lysine <=> Enzyme N6-(lipoyl)lysine. Enzyme N6-(dihydrolipoyl)lysine + NAD+ <=> Enzyme N6-(lipoyl)lysine + NADH + H+ (R07618, EC 1.8.1.4). Catalysed by dihydrolipoyl dehydrogenase: lpdA (EI546_01460), lpdA (EI546_02080).
* L-Methionine => S-Adenosyl-L-methionine. Orthophosphate + Diphosphate + S-Adenosyl-L-methionine <=> ATP + L-Methionine + H2O (R00177, EC 2.5.1.6). Catalysed by S-adenosylmethionine synthetase: EI546_14410.
* Nicotinamide => Nicotinate. Nicotinamide + H2O <=> Nicotinate + Ammonia (R01268, EC 3.5.1.19). Catalysed by nicotinamidase/pyrazinamidase: EI546_04330.
* Nicotinate => Nicotinate D-ribonucleotide. Nicotinate D-ribonucleotide + Diphosphate + ADP + Orthophosphate <=> Nicotinate + 5-Phospho-alpha-D-ribose 1-diphosphate + ATP + H2O + H+ (R01724, EC 6.3.4.21). Catalysed by nicotinate phosphoribosyltransferase: EI546_04335.
* Cob(I)alamin => Cobamide coenzyme. ATP + Cob(I)alamin <=> Triphosphate + Cobamide coenzyme (R01492, EC 2.5.1.17). Catalysed by cob(I)alamin adenosyltransferase: EI546_06885.
* 3-(4-Hydroxyphenyl)pyruvate => Homogentisate. 3-(4-Hydroxyphenyl)pyruvate + Oxygen <=> Homogentisate + CO2 (R02521, EC 1.13.11.27). Catalysed by 4-hydroxyphenylpyruvate dioxygenase: hppD (EI546_12965).
* L-Cysteine => [Enzyme]-S-sulfanylcysteine. [Enzyme]-cysteine + L-Cysteine <=> [Enzyme]-S-sulfanylcysteine + L-Alanine (R07460, EC 2.8.1.7). Catalysed by cysteine desulfurase: EI546_02155.
* Octanoic acid => [Lipoyl-carrier protein E2]-N6-octanoyl-L-lysine. ATP + Octanoic acid + Lipoyl-carrier protein E2 <=> [Lipoyl-carrier protein E2]-N6-octanoyl-L-lysine + AMP + Diphosphate (R12429, EC 6.3.1.20). Catalysed by lipoate---protein ligase: EI546_15380.
* 7,8-Dihydrobiopterin => Tetrahydrobiopterin. Tetrahydrobiopterin + NADP+ <=> 7,8-Dihydrobiopterin + NADPH + H+ (R11765, EC 1.5.1.3). Catalysed by dihydrofolate reductase: EI546_15280.
* THF-polyglutamate <=> THF-polyglutamate. ATP + THF-polyglutamate(n) + L-Glutamate <=> ADP + Orthophosphate + THF-polyglutamate(n+1) (R04241, EC 6.3.2.17). Catalysed by dihydrofolate synthase / folylpolyglutamate synthase: EI546_08480.

This pathway is Biosynthesis of cofactors - Aequorivita ciconiae.
KEGG pathway aev01240
Class: Pathway map

Modules complete in this genome:
* Adenine ribonucleotide biosynthesis, IMP => ADP,ATP (M00049)
* Pyrimidine ribonucleotide biosynthesis, UMP => UDP/UTP,CDP/CTP (M00052)
* NAD biosynthesis, aspartate => quinolinate => NAD (M00115)
* Coenzyme A biosynthesis, pantothenate => CoA (M00120)
* Heme biosynthesis, plants and bacteria, glutamate => heme (M00121)
* Lipoic acid biosynthesis, plants and bacteria, octanoyl-ACP => dihydrolipoyl-E2/H (M00881)
